purine nucleobases degradation II (anaerobic) in an organism or community that the file does not name
Subsystem of CA (cumbof/muODE), a genome-scale metabolic model of an organism or community that the file does not name. It holds 7 reactions and 4 genes.

reaction | equation | compartment | EC | gene rule | PMID
acetyl-CoA:phosphate acetyltransferase | Phosphate + Acetyl-CoA <=> CoA + Acetylphosphate | cytosol | 2.3.1.8 | AAVN02000001_1_332 | -
ATP:acetate phosphotransferase | ATP + Acetate <=> ADP + Acetylphosphate | cytosol | 2.7.2.1 | AAVN02000001_1_336 or AAVN02000001_1_337 | -
5,10-methylenetetrahydrofolate:NADP+ oxidoreductase | NADP + 5-10-Methylenetetrahydrofolate <=> NADPH + 5-10-Methenyltetrahydrofolate | cytosol | 1.5.1.5 | AAVN02000005_1_134 | -
5,10-Methenyltetrahydrofolate 5-hydrolase(decyclizing) | H2O + 5-10-Methenyltetrahydrofolate <=> H+ + 10-Formyltetrahydrofolate | cytosol | 3.5.4.9 | AAVN02000005_1_134 | -
ATP:propanoate phosphotransferase | ATP + Propionate <=> ADP + Propionyl phosphate | cytosol | 2.7.2.15, 2.7.2.1 | AAVN02000001_1_336 or AAVN02000001_1_337 | -
pyruvate ferredoxin oxidoreductase | H+ + CO2 + Acetyl-CoA + 2 Reducedferredoxin <=> Pyruvate + CoA + 2 Oxidizedferredoxin | cytosol | 1.2.7.1 | - | -
2-iminopropanoate deaminase | H2O + 2-iminiopropanoate => NH3 + Pyruvate | cytosol | 3.5.99.10 | - | -